One subsystem of Path2Models BMID000000140832, a genome-scale metabolic model of Dinoroseobacter shibae (strain DFL 12): 3 reactions and 3 genes.
The model assigns no subsystems; reactions are grouped by the KEGG pathway of their KEGG reaction, so a group may be only a fragment of its pathway. Arrows are two-way because the pipeline did not curate directions.

1. L-Valine:2-oxoglutarate aminotransferase, EC 2.6.1.42, 2.6.1.6
   3-methyl-2-oxobutanoate + L-glutamate <=> L-valine zwitterion + 2-oxoglutarate  (intracellular)
   Genes: Dshi_2837 or Dshi_3301 or Dshi_4206

2. L-Isoleucine:2-oxoglutarate aminotransferase, EC 2.6.1.42, 2.6.1.67
   2-oxoglutarate + L-isoleucine zwitterion <=> (S)-3-methyl-2-oxovalerate + L-glutamate  (intracellular)
   Genes: Dshi_2837 or Dshi_3301 or Dshi_4206

3. L-Leucine:2-oxoglutarate aminotransferase, EC 2.6.1.42, 2.6.1.6, 2.6.1.67
   4-methyl-2-oxopentanoate + L-glutamate <=> L-leucine zwitterion + 2-oxoglutarate  (intracellular)
   Genes: Dshi_2837 or Dshi_3301 or Dshi_4206

Subsystem: Glucosinolate biosynthesis